SRR9205944.asm1 (Gibbons-Lab/2021_microbiome_course_data): Transport
Organism: an organism or community that the file does not name
138 reactions and 92 genes.
The model file names no subsystems; reactions are grouped by the subsystem or pathway that their identifiers have in BiGG, VMH, KEGG or MetaCyc, so a group may be only a fragment of its pathway.

- 2-Phosphoglycolate [extracellular space] + H+ [extracellular space] <-> 2-Phosphoglycolate [cytosol] + H+ [cytosol]. 2 Phosphoglycolate transport inout via proton symport, no gene assigned.
- 3 AMP [extracellular space] + H+ [extracellular space] -> 3 AMP [cytosol] + H+ [cytosol]. 3  AMP transport inout via proton symport, no gene assigned.
- 3 CMP [extracellular space] + H+ [extracellular space] -> 3 CMP [cytosol] + H+ [cytosol]. 3  CMP transport in via proton symport, no gene assigned.
- 3 methylbutanoic acid [cytosol] + H+ [cytosol] <-> 3 methylbutanoic acid [extracellular space] + H+ [extracellular space]. 3 methylbutanoic acid transport H symport, no gene assigned.
- 3 UMP [extracellular space] + H+ [extracellular space] -> 3 UMP [cytosol] + H+ [cytosol]. 3  UMP transport in via proton symport, no gene assigned.
- 4-Hydroxy-benzyl alcohol [extracellular space] <-> 4-Hydroxy-benzyl alcohol [cytosol]. MNXR68734, no gene assigned.
- Trans 4 Hydroxy L proline [extracellular space] <-> Trans 4 Hydroxy L proline [cytosol]. Trans-4-Hydroxy-L-proline transport (transport mechanism unknown - evidence from biolog data), no gene assigned.
- 5-Methylthio-D-ribose [extracellular space] + H+ [extracellular space] -> 5-Methylthio-D-ribose [cytosol] + H+ [cytosol]. 5 Methylthio D ribose transport inout via proton symport, no gene assigned.
- L-Alanine [extracellular space] + ATP [cytosol] + H2O [cytosol] -> ADP [cytosol] + L-Alanine [cytosol] + H+ [cytosol] + Phosphate [cytosol]. L-alanine transport via ABC system, encoded by k141_22_14 or k141_36_138 or k141_41_325 or k141_68_61.
- L-Arabinose [extracellular space] + H+ [extracellular space] -> L-Arabinose [cytosol] + H+ [cytosol]. L-arabinose transport via proton symport, encoded by k141_9_42.
- L-Asparagine [extracellular space] + H+ [extracellular space] -> L-Asparagine [cytosol] + H+ [cytosol]. L asparagine reversible transport via proton symport, encoded by k141_55_7.
- Arsenite [cytosol] <-> Arsenite [extracellular space]. Arsenite transport via diffusion (extracellular to cytoplasm), no gene assigned.
- L-Aspartate [extracellular space] + ATP [cytosol] + H2O [cytosol] -> ADP [cytosol] + L-Aspartate [cytosol] + H+ [cytosol] + Phosphate [cytosol]. L-aspartate transport via ABC system (EC 3.6.3.21), encoded by k141_22_14 or k141_27_8 or k141_36_138 or k141_41_323 or k141_68_61.
- L-Aspartate [extracellular space] + H+ [extracellular space] -> L-Aspartate [cytosol] + H+ [cytosol]. L aspartate reversible transport via proton symport, encoded by k141_55_7.
- ATP [cytosol] + Biotin [extracellular space] + H2O [cytosol] -> ADP [cytosol] + Biotin [cytosol] + H+ [cytosol] + Phosphate [cytosol]. Biotin ABC transporter, encoded by k141_10_21.
- ATP [cytosol] + Calcium [cytosol] + H2O [cytosol] -> ADP [cytosol] + Calcium [extracellular space] + H+ [cytosol] + Phosphate [cytosol]. Calcium efflux  via ABC system (EC 3.6.3.8), encoded by k141_23_26.
- 2 Ferrocytochrome c C42H53FeN8O6S2 [cytosol] + Hydrogen peroxide [periplasm] -> 2 Ferricytochrome c C42H52FeN8O6S2 [cytosol] + 2 H2O [periplasm]. Cytochrome c peroxidase, encoded by k141_67_50.
- ATP [cytosol] + Cadmium [cytosol] + H2O [cytosol] -> ADP [cytosol] + Cadmium [extracellular space] + H+ [cytosol] + Phosphate [cytosol]. Cadmium transport out via ABC system (EC 3.6.3.3, 3.6.3.46), encoded by k141_93_3.
- ATP [cytosol] + Choline [extracellular space] + H2O [cytosol] -> ADP [cytosol] + Choline [cytosol] + H+ [cytosol] + Phosphate [cytosol]. Choline transport via ABC system, encoded by k141_20_7 or (k141_20_7 and k141_48_135).
- ATP [cytosol] + Choline sulfate [extracellular space] + H2O [cytosol] -> ADP [cytosol] + Choline sulfate [cytosol] + H+ [cytosol] + Phosphate [cytosol]. Choline sulfate transport in via ABC system, encoded by k141_20_7.
- ATP [cytosol] + Chsterol c [extracellular space] + H2O [cytosol] -> ADP [cytosol] + Chsterol c [cytosol] + H+ [cytosol] + Phosphate [cytosol]. MNXR1163, encoded by k141_41_324.
- CoA [extracellular space] <-> CoA [cytosol]. COAt, no gene assigned.
- ATP [cytosol] + L-Carnitine [extracellular space] + H2O [cytosol] -> ADP [cytosol] + L-Carnitine [cytosol] + H+ [cytosol] + Phosphate [cytosol]. L-carnitine transport via ABC system, encoded by k141_20_7.
- ATP [cytosol] + L-Cysteine [extracellular space] + H2O [cytosol] -> ADP [cytosol] + L-Cysteine [cytosol] + H+ [cytosol] + Phosphate [cytosol]. L-cysteine transport via ABC system (EC 3.6.3.21), encoded by k141_22_14 or k141_36_138 or k141_68_61.
- Chloride [extracellular space] <-> Chloride [cytosol]. Major Facilitator(MFS) TCDB:2.A.1.14.6, encoded by k141_41_223.
- D-Alanine [extracellular space] + H+ [extracellular space] -> D-Alanine [cytosol] + H+ [cytosol]. D-alanine transport via proton symport, encoded by k141_9_135.
- Dodecanoate (n-C12:0) [periplasm] + H+ [periplasm] -> Dodecanoate (n-C12:0) [cytosol] + H+ [cytosol]. Dodecanoate transport via proton symport, no gene assigned.
- 5'-deoxyribose [cytosol] -> 5'-deoxyribose [extracellular space]. 5-Deoxy-D-ribose transport by diffusion, no gene assigned.
- H+ [extracellular space] + D-Serine [extracellular space] -> H+ [cytosol] + D-Serine [cytosol]. D-serine transport via proton symport, encoded by k141_9_135.
- 1-deoxy-D-xylulose [extracellular space] <-> 1-deoxy-D-xylulose [periplasm]. 1-deoxy-d-xyluose transport, no gene assigned.
- ATP [cytosol] + Fe2+ [extracellular space] + H2O [cytosol] -> ADP [cytosol] + Fe2+ [cytosol] + H+ [cytosol] + Phosphate [cytosol]. Iron (II) transport via ABC system, encoded by k141_129_10 or k141_131_263 or k141_131_264 or k141_92_2 or (k141_131_264 and k141_82_8).
- ATP [cytosol] + Iron (Fe3+) [extracellular space] + H2O [cytosol] -> ADP [cytosol] + Iron (Fe3+) [cytosol] + H+ [cytosol] + Phosphate [cytosol]. Iron (III) transport via ABC system (EC 3.6.3.30), encoded by k141_10_6 or k141_131_263 or k141_131_264 or k141_57_20 or k141_82_9 or (k141_131_263 and k141_131_264) or (k141_131_263 and k141_57_20) or (k141_131_263 and k141_82_9).
- ATP [cytosol] + 2 Citrate [extracellular space] + Iron (Fe3+) [extracellular space] + H2O [cytosol] -> ADP [cytosol] + 2 Citrate [cytosol] + Iron (Fe3+) [cytosol] + H+ [cytosol] + Phosphate [cytosol]. Iron  III  dicitrate transport via ABC system, encoded by k141_131_264 or k141_17_18 or k141_48_90 or k141_57_20 or (k141_131_264 and k141_82_8) or (k141_57_20 and k141_82_8).
- D-Fructose [periplasm] + H+ [periplasm] -> D-Fructose [cytosol] + H+ [cytosol]. D-fructose transport in via proton symport (periplasm), encoded by k141_36_283.
- D-Galactonate [extracellular space] + H+ [extracellular space] -> D-Galactonate [cytosol] + H+ [cytosol]. D-galactonate transport via proton symport, reversible, encoded by k141_113_155.
- D Galactarate [extracellular space] + H+ [extracellular space] -> D Galactarate [cytosol] + H+ [cytosol]. Galactarate transport in via proton symport, no gene assigned.
- Galactitol [extracellular space] + Phosphoenolpyruvate [cytosol] -> Galactitol 1-phosphate [cytosol] + Pyruvate [cytosol]. Galactitol transport via PEP:Pyr PTS, encoded by k141_134_33.
- D-Galactose [extracellular space] + Phosphoenolpyruvate [cytosol] <-> D-Galactose 6-phosphate [cytosol] + Pyruvate [cytosol]. Galactose transport via PTS, no gene assigned.
- D-Galacturonate [extracellular space] + H+ [extracellular space] -> D-Galacturonate [cytosol] + H+ [cytosol]. D-galacturonate transport via proton symport, reversible, encoded by k141_134_36.
- D-Galactose [extracellular space] + H+ [extracellular space] -> D-Galactose [cytosol] + H+ [cytosol]. D galactose transport in via proton symport, encoded by k141_68_83 or k141_68_94 or k141_9_42.
- D Gluconate [extracellular space] + H+ [extracellular space] -> D Gluconate [cytosol] + H+ [cytosol]. D gluconate transport via proton symport, no gene assigned.
- D-Glucuronate [extracellular space] + H+ [extracellular space] -> D-Glucuronate [cytosol] + H+ [cytosol]. D-glucuronate transport via proton symport, reversible, encoded by k141_134_36.
- ATP [cytosol] + L-Glutamine [extracellular space] + H2O [cytosol] -> ADP [cytosol] + L-Glutamine [cytosol] + H+ [cytosol] + Phosphate [cytosol]. L-glutamine transport via ABC system (EC 3.6.3.21), encoded by k141_112_114 or k141_22_14 or k141_27_8 or k141_36_138 or k141_48_43 or k141_68_61.
- ATP [cytosol] + Beta-1,3/1,4-glucan (Barley, n=6, Glc beta1->3,4 Glc) [extracellular space] + H2O [cytosol] -> ADP [cytosol] + Beta-1,3/1,4-glucan (Barley, n=6, Glc beta1->3,4 Glc) [cytosol] + H+ [cytosol] + Phosphate [cytosol]. Glucan transport via ATP transporter, no gene assigned.
- ATP [cytosol] + Beta-1,3/1,4-glucan (Barley, n=4, Glc beta1->3,4 Glc) [extracellular space] + H2O [cytosol] -> ADP [cytosol] + Beta-1,3/1,4-glucan (Barley, n=4, Glc beta1->3,4 Glc) [cytosol] + H+ [cytosol] + Phosphate [cytosol]. Glucan transport via ATP transporter, no gene assigned.
- ATP [cytosol] + L-Glutamate [extracellular space] + H2O [cytosol] -> ADP [cytosol] + L-Glutamate [cytosol] + H+ [cytosol] + Phosphate [cytosol]. L-glutamate transport via ABC system (EC 3.6.3.21), encoded by k141_22_14 or k141_27_8 or k141_36_138 or k141_41_323 or k141_68_61.
- ATP [cytosol] + Glycine betaine [extracellular space] + H2O [cytosol] -> ADP [cytosol] + Glycine betaine [cytosol] + H+ [cytosol] + Phosphate [cytosol]. Glycine betaine transport via ABC system, encoded by k141_20_7 or (k141_20_6 and k141_20_7) or (k141_20_7 and k141_48_135) or (k141_20_5 and k141_20_6 and k141_20_7).
- Glycerol 3-phosphate [extracellular space] + Phosphate [cytosol] -> Glycerol 3-phosphate [cytosol] + Phosphate [extracellular space]. Glycerol-3-phosphate : phosphate antiporter, encoded by k141_113_155.
- ATP [cytosol] + Glycine [periplasm] + H2O [cytosol] -> ADP [cytosol] + Glycine [cytosol] + H+ [cytosol] + Phosphate [cytosol]. Glycine transport via ABC system, encoded by k141_27_8 or k141_41_34.
- ATP [cytosol] + Reduced glutathione [extracellular space] + H2O [cytosol] -> ADP [cytosol] + Reduced glutathione [cytosol] + H+ [cytosol] + Phosphate [cytosol]. Glutathione transport, encoded by k141_27_8 or k141_68_61.
- Hydrogen sulfide [cytosol] <-> Hydrogen sulfide [extracellular space]. H2s transport (diffusion), spontaneous (no gene).
- ATP [cytosol] + H2O [cytosol] + Bicarbonate [extracellular space] -> ADP [cytosol] + H+ [cytosol] + Bicarbonate [cytosol] + Phosphate [cytosol]. Bicarbonate transport via ABC, encoded by k141_48_30.
- ATP [cytosol] + H2O [cytosol] + Protoheme [extracellular space] -> ADP [cytosol] + H+ [cytosol] + Protoheme [cytosol] + Phosphate [cytosol]. Heme transport via ABC system (EC 3.6.3.41), encoded by k141_82_8.
- 3-[(3aS,4S,5R,7aS)-5-hydroxy-7a-methyl-1-oxo-octahydro-1H-indene-4-carboxylate [extracellular space] <-> 3-[(3aS,4S,5R,7aS)-5-hydroxy-7a-methyl-1-oxo-octahydro-1H-indene-4-carboxylate [cytosol]. THIA Transport, no gene assigned.
- ATP [cytosol] + H2O [cytosol] + L-Histidine [extracellular space] -> ADP [cytosol] + H+ [cytosol] + L-Histidine [cytosol] + Phosphate [cytosol]. L-histidine transport via ABC system (EC 3.6.3.21), encoded by k141_22_14 or k141_36_138 or k141_41_323 or k141_68_61.
- 4-Amino-5-hydroxymethyl-2-methylpyrimidine [extracellular space] + ATP [cytosol] + H2O [cytosol] -> 4-Amino-5-hydroxymethyl-2-methylpyrimidine [cytosol] + ADP [cytosol] + H+ [cytosol] + Phosphate [cytosol]. Hydroxymethl pyrimidine phosphate ABC transport, encoded by k141_107_7.
- Sodium [extracellular space] + Succinate [extracellular space] -> Sodium [cytosol] + Succinate [cytosol]. Na+/succinate symporter, encoded by k141_59_3.
- 4-Hydroxyphenylacetate [extracellular space] + H+ [extracellular space] -> 4-Hydroxyphenylacetate [cytosol] + H+ [cytosol]. Ydroxyphenylacetate transport in via proton symporter, no gene assigned.
- ATP [cytosol] + H2O [cytosol] + L-Isoleucine [extracellular space] -> ADP [cytosol] + H+ [cytosol] + L-Isoleucine [cytosol] + Phosphate [cytosol]. L-isoleucine transport via ABC system, encoded by k141_22_14 or k141_36_138 or k141_41_325 or k141_68_61.
- ATP [cytosol] + H2O [cytosol] + Myo-Inositol [extracellular space] -> ADP [cytosol] + H+ [cytosol] + Myo-Inositol [cytosol] + Phosphate [cytosol]. Inositol transport in via ABC transport, encoded by k141_36_90.
- H+ [extracellular space] + Myo-Inositol [extracellular space] -> H+ [cytosol] + Myo-Inositol [cytosol]. Inositol transport in via proton symport, encoded by k141_42_38 or k141_9_42.
- L-Cysteate [extracellular space] + ATP [cytosol] + H2O [cytosol] -> L-Cysteate [cytosol] + ADP [cytosol] + H+ [cytosol] + Phosphate [cytosol]. Cysteate transport via ABC system, encoded by k141_41_87.
- ATP [cytosol] + H2O [cytosol] + L-Leucine [extracellular space] -> ADP [cytosol] + H+ [cytosol] + L-Leucine [cytosol] + Phosphate [cytosol]. L-leucine transport via ABC system, encoded by k141_22_14 or k141_36_138 or k141_41_325 or k141_68_61.
- H+ [extracellular space] + Lipoate [extracellular space] -> H+ [cytosol] + Lipoate [cytosol]. Lipoate transport via proton symport, encoded by k141_22_28.
- ATP [cytosol] + H2O [cytosol] + Laminaribiose [extracellular space] -> ADP [cytosol] + H+ [cytosol] + Laminaribiose [cytosol] + Phosphate [cytosol]. Laminoribiose transport via ABC-transporter, no gene assigned.
- D-Malate [extracellular space] <-> D-Malate [cytosol]. D-Malate transport (transport mechanism unknown - evidence from biolog data), no gene assigned.
- H+ [extracellular space] + L-Malate [extracellular space] -> H+ [cytosol] + L-Malate [cytosol]. L malate reversible transport via proton symport, encoded by k141_55_7.
- L-Malate [extracellular space] + Sodium [extracellular space] -> L-Malate [cytosol] + Sodium [cytosol]. Namalate symporter, encoded by k141_59_3.
- ATP [cytosol] + H2O [cytosol] + Mannotetraose [extracellular space] -> ADP [cytosol] + H+ [cytosol] + Mannotetraose [cytosol] + Phosphate [cytosol]. Mannotetraose transport via ABC transporter, no gene assigned.
- ATP [cytosol] + H2O [cytosol] + L methionine R oxide [extracellular space] -> ADP [cytosol] + H+ [cytosol] + L methionine R oxide [cytosol] + Phosphate [cytosol]. L methionine R oxide transport via ABC system, encoded by k141_118_7 or k141_20_7.
- ATP [cytosol] + H2O [cytosol] + L Methionine S oxide [extracellular space] -> ADP [cytosol] + H+ [cytosol] + L Methionine S oxide [cytosol] + Phosphate [cytosol]. L methionine S oxide transport via ABC system, encoded by k141_118_7 or k141_20_7.
- ATP [cytosol] + H2O [cytosol] + L-Methionine [extracellular space] -> ADP [cytosol] + H+ [cytosol] + L-Methionine [cytosol] + Phosphate [cytosol]. L-methionine transport via ABC system, encoded by k141_117_23 or k141_118_7 or k141_20_7 or k141_22_14 or k141_36_138 or k141_48_135 or k141_68_61.
- Fumarate [extracellular space] + Sodium [extracellular space] -> Fumarate [cytosol] + Sodium [cytosol]. Na+/fumarate symporter, encoded by k141_59_3.
- ATP [cytosol] + H2O [cytosol] + Methanesulfonate [extracellular space] -> ADP [cytosol] + H+ [cytosol] + Methanesulfonate [cytosol] + Phosphate [cytosol]. Methanesulfonate transport via ABC system, encoded by k141_41_87.
- 4 H+ [cytosol] + Sodium [cytosol] + NADH [cytosol] + Ubiquinone-8 [cytosol] -> 3 H+ [periplasm] + Sodium [periplasm] + NAD+ [cytosol] + Ubiquinol-8 [cytosol]. NADH: quinone oxidoreductas, NQR-type, encoded by k141_41_118 and k141_41_120 and k141_41_121 and k141_41_122.
- Potassium [periplasm] + Sodium [periplasm] -> Potassium [cytosol] + Sodium [cytosol]. Potassium/sodium symport system (periplasm), encoded by k141_121_3.
- Potassium [extracellular space] <-> Potassium [cytosol]. Potassium transport via uniport (facilitated diffusion), encoded by k141_9_146.
- Potassium [cytosol] + Sodium [extracellular space] -> Potassium [extracellular space] + Sodium [cytosol]. NAKtr, encoded by k141_125_7.
- ATP [cytosol] + H2O [cytosol] + Potassium [extracellular space] -> ADP [cytosol] + H+ [cytosol] + Potassium [cytosol] + Phosphate [cytosol]. Potassium ABC transporter (EC 3.6.3.10, 3.6.3.12), encoded by k141_42_18 or k141_53_1 or k141_53_2 or (k141_53_1 and k141_53_2) or (k141_53_1 and k141_53_2 and k141_53_3).
- 2 H+ [extracellular space] + Sodium [cytosol] -> 2 H+ [cytosol] + Sodium [extracellular space]. Sodium proton antiporter (H:NA is 2), encoded by k141_134_81 or k141_60_27 or (k141_113_106 and k141_60_27).
- H+ [periplasm] + Ammonium [periplasm] -> H+ [cytosol] + Ammonium [cytosol]. Ammonia ireversible transport (periplasm), encoded by k141_59_8.
- Oxalate [extracellular space] <-> Oxalate [cytosol]. OXAt_1, no gene assigned.
- Pimelate [extracellular space] -> Pimelate [cytosol]. PIMEtr, no gene assigned.
- ATP [cytosol] + H2O [cytosol] + Phosphate [extracellular space] -> ADP [cytosol] + H+ [cytosol] + 2 Phosphate [cytosol]. Phosphate transport via ABC system (EC 3.6.3.27), encoded by k141_121_34 or k141_88_14 or k141_88_15 or k141_88_16 or k141_88_17 or (k141_88_14 and k141_88_15) or (k141_88_14 and k141_88_16) or (k141_88_14 and k141_88_15 and k141_88_16) or (k141_88_14 and k141_88_15 and k141_88_17) or (k141_88_14 and k141_88_16 and k141_88_17) or (k141_88_14 and k141_88_15 and k141_88_16 and k141_88_17).
- 3 Sodium [extracellular space] + Phosphate [extracellular space] -> 3 Sodium [cytosol] + Phosphate [cytosol]. Phosphate transport in/out via three Na+ symporter, encoded by k141_23_13.
- H2O [cytosol] + Sodium [cytosol] + Diphosphate [cytosol] -> H+ [cytosol] + Sodium [extracellular space] + 2 Phosphate [cytosol]. Inorganic diphosphatase (sodium translocation), encoded by k141_118_2.
- ATP [cytosol] + H2O [cytosol] + Diphosphate [extracellular space] -> ADP [cytosol] + H+ [cytosol] + Phosphate [cytosol] + Diphosphate [cytosol]. Diphosphate transport in via ABC system, encoded by k141_88_14 and k141_88_16 and k141_88_17.
- H+ [extracellular space] + Diphosphate [extracellular space] -> H+ [cytosol] + Diphosphate [cytosol]. Diphosphate transporter,, encoded by k141_121_34.
- ATP [cytosol] + H2O [cytosol] + L-Proline [extracellular space] -> ADP [cytosol] + H+ [cytosol] + Phosphate [cytosol] + L-Proline [cytosol]. L-proline transport via ABC system, encoded by k141_22_14 or k141_36_138 or k141_68_61 or (k141_20_6 and k141_20_7) or (k141_20_5 and k141_20_6 and k141_20_7).
- ATP [cytosol] + H2O [cytosol] + Putrescine [extracellular space] -> ADP [cytosol] + H+ [cytosol] + Phosphate [cytosol] + Putrescine [cytosol]. Putrescine transport via ABC system (EC 3.6.3.31), encoded by k141_10_6 or (k141_10_4 and k141_10_6) or (k141_10_5 and k141_10_6) or (k141_10_3 and k141_10_4 and k141_10_6) or (k141_10_3 and k141_10_4 and k141_10_5 and k141_10_6).
- Agmatine [periplasm] + Putrescine [cytosol] <-> Agmatine [cytosol] + Putrescine [periplasm]. Agmatine/putrescine antiporter (periplasm), no gene assigned.
- H+ [extracellular space] + Raffinose [extracellular space] -> H+ [cytosol] + Raffinose [cytosol]. Raffinose transport in via proton symport, no gene assigned.
- H+ [extracellular space] + Riboflavin C17H20N4O6 [extracellular space] -> H+ [cytosol] + Riboflavin C17H20N4O6 [cytosol]. Riboflavin transport in via proton symport, encoded by k141_10_21.
- Salicylate [extracellular space] <-> Salicylate [cytosol]. SALCt, no gene assigned.
- ATP [cytosol] + H2O [cytosol] + L-Serine [periplasm] -> ADP [cytosol] + H+ [cytosol] + Phosphate [cytosol] + L-Serine [cytosol]. L-serine transport via ABC system (periplasm), encoded by k141_41_34.
- ATP [cytosol] + H2O [cytosol] + Iron bound extracellular staphyloferrin B [extracellular space] -> ADP [cytosol] + Fe2+ [cytosol] + H+ [cytosol] + Phosphate [cytosol] + Staphyloferrin B [cytosol]. Siderophore Mediated Iron Acquisition: Staphyloferrin A transport via ABC, encoded by k141_131_264.
- Staphyloferrin B [cytosol] -> Staphyloferrin B [extracellular space]. STFRNBt, no gene assigned.
- ATP [cytosol] + H2O [cytosol] + Iron bound extracellular staphyloferrin A [extracellular space] -> ADP [cytosol] + Fe2+ [cytosol] + H+ [cytosol] + Phosphate [cytosol] + Staphyloferrin A [cytosol]. Siderophore Mediated Iron Acquisition: Staphyloferrin B transport via ABC, encoded by k141_131_264 and k141_82_8.
- ATP [cytosol] + H2O [cytosol] + Staphyloferrin A [cytosol] -> ADP [cytosol] + H+ [cytosol] + Phosphate [cytosol] + Staphyloferrin A [extracellular space]. Siderophore Mediated Iron Acquisition: Staphyloferrin A export, encoded by k141_131_264.
- H+ [extracellular space] + Sulfate [extracellular space] -> H+ [cytosol] + Sulfate [cytosol]. Sulfate transport in via proton symport, encoded by k141_86_12.
- ATP [cytosol] + H2O [cytosol] + Spermidine [extracellular space] -> ADP [cytosol] + H+ [cytosol] + Phosphate [cytosol] + Spermidine [cytosol]. Spermidine transport via ABC system (EC 3.6.3.31), encoded by k141_10_4 or k141_10_6 or (k141_10_4 and k141_10_6) or (k141_10_5 and k141_10_6) or (k141_10_3 and k141_10_4 and k141_10_6) or (k141_10_3 and k141_10_4 and k141_10_5 and k141_10_6).
- ATP [cytosol] + H2O [cytosol] + Sulfate [extracellular space] -> ADP [cytosol] + H+ [cytosol] + Phosphate [cytosol] + Sulfate [cytosol]. Sulfate transport via ABC system (EC 3.6.3.25), encoded by k141_41_323 or k141_86_12.
- Sulfur [extracellular space] <-> Sulfur [cytosol]. Sulfur diffusion, spontaneous (no gene).
- D-tartrate [extracellular space] <-> D-tartrate [cytosol]. D-tartrate transport (transport mechanism unknown - evidence from biolog data), no gene assigned.
- ATP [cytosol] + H2O [cytosol] + Taurine [extracellular space] -> ADP [cytosol] + H+ [cytosol] + Phosphate [cytosol] + Taurine [cytosol]. Taurine transport via ABC system (EC 3.6.3.36), encoded by k141_117_31 or k141_41_87.
- ATP [cytosol] + H2O [cytosol] + Thiamin [extracellular space] -> ADP [cytosol] + H+ [cytosol] + Phosphate [cytosol] + Thiamin [cytosol]. Thiamine transport via ABC system, encoded by k141_107_7.
- H+ [extracellular space] + Urate [extracellular space] -> H+ [cytosol] + Urate [cytosol]. Urate permease, encoded by k141_112_122 or k141_9_132.
- H+ [extracellular space] + Uracil [extracellular space] -> H+ [cytosol] + Uracil [cytosol]. Uracil transport in via proton symport, encoded by k141_112_122 or k141_9_132.
- ATP [cytosol] + H2O [cytosol] + L-Valine [extracellular space] -> ADP [cytosol] + H+ [cytosol] + Phosphate [cytosol] + L-Valine [cytosol]. L-valine transport via ABC system, encoded by k141_22_14 or k141_36_138 or k141_41_325 or k141_68_61.
- H+ [extracellular space] + Xanthine [extracellular space] -> H+ [cytosol] + Xanthine [cytosol]. Xanthine transport in via proton symport, encoded by k141_112_122 or k141_9_132.
- ATP [cytosol] + H2O [cytosol] + Xylotriose [extracellular space] -> ADP [cytosol] + H+ [cytosol] + Phosphate [cytosol] + Xylotriose [cytosol]. Xylotriose ABC transport, encoded by k141_48_30.
- ATP [cytosol] + H2O [cytosol] + Xylan (4 backbone units, 1 glcur side chain) [extracellular space] -> ADP [cytosol] + H+ [cytosol] + Phosphate [cytosol] + Xylan (4 backbone units, 1 glcur side chain) [cytosol]. Oligo-xylan ABC transport, encoded by k141_48_30.
- ATP [cytosol] + H2O [cytosol] + Xylobiose [extracellular space] -> ADP [cytosol] + H+ [cytosol] + Phosphate [cytosol] + Xylobiose [cytosol]. Xylobiose ABC transport, encoded by k141_48_30.
- ATP [cytosol] + H2O [cytosol] + D-Xylose [extracellular space] -> ADP [cytosol] + H+ [cytosol] + Phosphate [cytosol] + D-Xylose [cytosol]. D-xylose transport via ABC system, encoded by k141_48_30 or k141_59_26.
- H+ [extracellular space] + D-Xylose [extracellular space] -> H+ [cytosol] + D-Xylose [cytosol]. D-xylose transport in via proton symport, encoded by k141_68_94 or k141_9_42.
- ATP [cytosol] + H2O [cytosol] + Zinc [extracellular space] -> ADP [cytosol] + H+ [cytosol] + Phosphate [cytosol] + Zinc [cytosol]. Zinc transport via ABC system (EC 3.6.3.5), encoded by k141_57_20 or k141_68_72 or k141_93_3 or k141_96_44 or (k141_3_70 and k141_57_20).
- Folate [extracellular space] -> Folate [cytosol]. Facilitated diffusion, encoded by k141_10_21.
- R Acetoin [extracellular space] + ATP [cytosol] + H2O [cytosol] -> R Acetoin [cytosol] + ADP [cytosol] + H+ [cytosol] + Phosphate [cytosol]. Acetoin transport via ABC system, encoded by k141_117_23 or (k141_10_21 and k141_112_114).
- R Acetoin [cytosol] + ATP [cytosol] + H2O [cytosol] -> R Acetoin [extracellular space] + ADP [cytosol] + H+ [cytosol] + Phosphate [cytosol]. Acetoin efflux  via ABC system, encoded by k141_10_21 and k141_112_114.
- Co2+ [cytosol] <-> Co2+ [extracellular space]. Cobalt (Co+2) transport via diffusion (extracellular to cytoplasm), encoded by k141_126_2 or k141_19_19.
- ATP [cytosol] + Co2+ [extracellular space] + H2O [cytosol] -> ADP [cytosol] + Co2+ [cytosol] + H+ [cytosol] + Phosphate [cytosol]. Cobalt transport via ABC system, encoded by k141_22_14 or k141_41_87 or k141_90_15 or k141_96_44.
- ATP [cytosol] + Copper [extracellular space] + H2O [cytosol] -> ADP [cytosol] + Copper [cytosol] + H+ [cytosol] + Phosphate [cytosol]. Copper transport via ABC system (EC 3.6.3.4), encoded by k141_41_140.
- ATP [cytosol] + Copper [cytosol] + H2O [cytosol] -> ADP [cytosol] + Copper [extracellular space] + H+ [cytosol] + Phosphate [cytosol]. Copper export via ATPase (EC 3.6.3.4), encoded by k141_41_140.
- L-Lactate [extracellular space] <-> L-Lactate [cytosol]. LACLt2, encoded by k141_48_57.
- 2 H+ [extracellular space] + L-Lactate [cytosol] + L-Malate [extracellular space] + Sodium [cytosol] -> 2 H+ [cytosol] + L-Lactate [extracellular space] + L-Malate [cytosol] + Sodium [extracellular space]. Malate HNa lactate antiporter, encoded by k141_113_106.
- ATP [cytosol] + H2O [cytosol] + D-Methionine [extracellular space] -> ADP [cytosol] + H+ [cytosol] + D-Methionine [cytosol] + Phosphate [cytosol]. D-methionine transport via ABC system, encoded by k141_117_23 or k141_118_7 or k141_20_7 or k141_48_135 or (k141_20_6 and k141_68_61).
- H+ [extracellular space] + D-Methionine [cytosol] -> H+ [cytosol] + D-Methionine [extracellular space]. Methionine antiporter, encoded by k141_28_18.
- ATP [cytosol] + H2O [cytosol] + Magnesium [extracellular space] -> ADP [cytosol] + H+ [cytosol] + Magnesium [cytosol] + Phosphate [cytosol]. Magnesium transport via ABC system (EC 3.6.3.2), encoded by k141_126_2 or k141_36_52.
- Magnesium [cytosol] <-> Magnesium [extracellular space]. Magnesium transport in/out via permease (no H+), encoded by k141_126_2 or k141_19_19 or k141_76_15 or k141_9_144.
- ATP [cytosol] + H2O [cytosol] + Manganese [extracellular space] -> ADP [cytosol] + H+ [cytosol] + Manganese [cytosol] + Phosphate [cytosol]. Manganese transport via ABC system (EC 3.6.3.35), encoded by k141_107_7 or k141_57_20 or (k141_3_70 and k141_57_20).
- 2 H+ [extracellular space] + Manganese [cytosol] -> 2 H+ [cytosol] + Manganese [extracellular space]. Mn2t, encoded by k141_105_59.
- H+ [extracellular space] + Manganese [extracellular space] -> H+ [cytosol] + Manganese [cytosol]. Manganese transport in via proton symport, encoded by k141_105_59.
- ATP [cytosol] + H2O [cytosol] + Molybdate [extracellular space] -> ADP [cytosol] + H+ [cytosol] + Molybdate [cytosol] + Phosphate [cytosol]. Molybdate transport via ABC system (EC 3.6.3.29), encoded by k141_92_2 or k141_95_21.
- ATP [cytosol] + H2O [cytosol] + Molybdate [cytosol] -> ADP [cytosol] + H+ [cytosol] + Molybdate [extracellular space] + Phosphate [cytosol]. T06232b (EC 3.6.3.29), encoded by k141_92_2.
- ATP [cytosol] + H2O [cytosol] + Nickel [extracellular space] -> ADP [cytosol] + H+ [cytosol] + Nickel [cytosol] + Phosphate [cytosol]. Nickel transport via ABC system (EC 3.6.3.24), encoded by k141_41_60.
- Nickel [cytosol] <-> Nickel [extracellular space]. Nickel transport in/out via permease(noH+), encoded by k141_19_19.
- ATP [cytosol] + H2O [cytosol] + D-Ribose [extracellular space] -> ADP [cytosol] + H+ [cytosol] + Phosphate [cytosol] + D-Ribose [cytosol]. D-ribose transport via ABC system (EC 3.6.3.17), encoded by k141_118_7 or k141_59_26.
- ATP [cytosol] + H2O [cytosol] + D-Ribose [cytosol] -> ADP [cytosol] + H+ [cytosol] + Phosphate [cytosol] + D-Ribose [extracellular space]. D ribose transport out via ABC system, encoded by k141_118_7.